One subsystem of AGORA2 Streptococcus mutans TCI 51, a genome-scale metabolic model of Streptococcus mutans TCI 51, version 2.01: 17 reactions and 29 genes.

1. acetate kinase, EC 2.7.2.1
   Acetate + ATP <=> Acetyl phosphate + ADP  (cytosol)
   Genes: WP_002277691.1 or I6L88_RS00060 or K55_RS0105870 or K55_RS0108890
   MetaNetX MNXR390

2. phosphotransacetylase, EC 2.3.1.8
   Acetyl-CoA + phosphate <=> Acetyl phosphate + CoA  (cytosol)
   Genes: pta or K55_RS0104700
   MetaNetX MNXR4502

3. acetoin dehydrogenase, EC 1.1.1.5
   (R)-Acetoin + NAD+ => Diacetyl + H+ + NADH  (cytosol)
   Genes: K55_RS0105975
   MetaNetX MNXR15024

4. (R)-Acetoin racemase
   (R)-Acetoin <=> (S)-Acetoin  (cytosol)
   Genes: WP_002270334.1 or K55_RS0101540

5. alcohol dehydrogenase (glycerol), EC 1.1.1.1
   D-Glyceraldehyde + H+ + NADH <=> Glycerol + NAD+  (cytosol)
   Genes: K55_RS0108405 or K55_RS0100695
   MetaNetX MNXR68334

6. S lactate acetaldehyde lyase formate forming
   L-lactate => Acetaldehyde + Formate  (cytosol)
   Genes: K55_RS0105075

7. acetaldehyde dehydrogenase (acetylating), EC 1.2.1.10
   Acetaldehyde + CoA + NAD+ <=> Acetyl-CoA + H+ + NADH  (cytosol)
   Genes: K55_RS0100695
   MetaNetX MNXR353

8. Acetyl-CoA:carbon-dioxide ligase (ADP-forming), EC 6.4.1.2
   Acetyl-CoA + Carboxybiotin-carboxyl-carrier protein => Holocarboxylase (biotin covalent bound to Lys residue of apoC) + Malonyl-CoA  (cytosol)
   Genes: K55_RS0107820 and K55_RS0107825
   MetaNetX MNXR48676

9. L-Lactate dehydrogenase, irreversible
   2 Ferricytochrome c + L-lactate => 2 Ferrocytochrome C + 2 H+ + Pyruvate  (cytosol)
   Genes: I6L88_RS03870 or K55_RS0105035

10. 2-aceto-2-hydroxybutanoate synthase, EC 2.2.1.6
   2-Oxobutanoate + H+ + Pyruvate => (S)-2-Aceto-2-hydroxybutanoate + CO2  (cytosol)
   Genes: WP_019322377.1 or I6L88_RS07820
   MetaNetX MNXR76182

11. pyruvate formate lyase, EC 2.3.1.54
   CoA + Pyruvate => Acetyl-CoA + Formate  (cytosol)
   Genes: (K55_RS0101770 or K55_RS0102185) or (K55_RS0102175 or K55_RS0107630)
   MetaNetX MNXR4175

12. L-Lactate dehydrogenase (ubiquinone), EC 1.1.2.3
   L-lactate + Ubiquinone-8 => Pyruvate + Ubiquinol-8  (cytosol)
   Genes: I6L88_RS03870 or K55_RS0105035
   MetaNetX MNXR55668

13. L-Lactate dehydrogenase (menaquinone), EC 1.1.2.3
   L-lactate + Menaquinone 8 => Menaquinol 8 + Pyruvate  (cytosol)
   Genes: I6L88_RS03870 or K55_RS0105035
   MetaNetX MNXR69304

14. phosphoenolpyruvate carboxylase, reversible, EC 4.1.1.31
   H+ + Oxaloacetate + phosphate <=> CO2 + H2O + Phosphoenolpyruvate  (cytosol)
   Genes: WP_019322340.1 or K55_RS0103195
   MetaNetX MNXR4381

15. Pyrophosphate:acetate phosphotransferase
   Acetate + Diphosphate => Acetyl phosphate + phosphate  (cytosol)
   Genes: arcC or K55_RS0101145
   MetaNetX MNXR8294

16. Hydroxyacylglutathione Hydrolase, EC 3.1.2.6
   H2O + (R)-S-lactoylglutathionate(1-) => Reduced glutathione + H+ + D-lactate  (cytosol)
   Genes: K55_RS0105980
   Rhea 25248; KEGG R01736; MetaNetX MNXR100353

17. Lactoylglutathione Lyase, EC 4.4.1.5
   Reduced glutathione + methylglyoxal => (R)-S-lactoylglutathionate(1-)  (cytosol)
   Genes: WP_002262786.1 or K55_RS0107205
   Rhea 19072; KEGG R02530; MetaNetX MNXR100355

Subsystem: Pyruvate metabolism